A KEGG organism pathway
Organism: Sulfitobacter donghicola (Prokaryotes > Bacteria > Alphaproteobacteria > Sulfitobacter)
Derived from the reference map by orthology, which does not show that the pathway is active here.

Reaction sequence 1:
Step 1: D-Fructose 6-phosphate => D-Glucosamine 6-phosphate. L-Glutamine + D-Fructose 6-phosphate <=> L-Glutamate + D-Glucosamine 6-phosphate (R00768, EC 2.6.1.16). Catalysed by glutamine---fructose-6-phosphate transaminase (isomerizing): glmS (SD1155_00465).
Step 2: D-Glucosamine 6-phosphate => alpha-D-Glucosamine 1-phosphate. alpha-D-Glucosamine 1-phosphate <=> D-Glucosamine 6-phosphate (R02060, EC 5.4.2.10). Catalysed by phosphoglucosamine mutase: SD1155_00490.
Step 3: alpha-D-Glucosamine 1-phosphate => N-Acetyl-alpha-D-glucosamine 1-phosphate. Acetyl-CoA + alpha-D-Glucosamine 1-phosphate <=> CoA + N-Acetyl-alpha-D-glucosamine 1-phosphate (R05332, EC 2.3.1.157). Catalysed by bifunctional UDP-N-acetylglucosamine pyrophosphorylase / glucosamine-1-phosphate N-acetyltransferase: glmU (SD1155_05180).
Step 4: N-Acetyl-alpha-D-glucosamine 1-phosphate => UDP-N-acetyl-alpha-D-glucosamine. UTP + N-Acetyl-alpha-D-glucosamine 1-phosphate <=> Diphosphate + UDP-N-acetyl-alpha-D-glucosamine (R00416, EC 2.7.7.23). Catalysed by bifunctional UDP-N-acetylglucosamine pyrophosphorylase / glucosamine-1-phosphate N-acetyltransferase: glmU.
Step 5: UDP-N-acetyl-alpha-D-glucosamine => UDP-N-acetyl-3-(1-carboxyvinyl)-D-glucosamine. Phosphoenolpyruvate + UDP-N-acetyl-alpha-D-glucosamine <=> UDP-N-acetyl-3-(1-carboxyvinyl)-D-glucosamine + Orthophosphate (R00660, EC 2.5.1.7). Catalysed by UDP-N-acetylglucosamine 1-carboxyvinyltransferase: murA (SD1155_00205), SD1155_00330.
Step 6: UDP-N-acetyl-3-(1-carboxyvinyl)-D-glucosamine => UDP-N-acetylmuramate. UDP-N-acetylmuramate + NAD+ <=> UDP-N-acetyl-3-(1-carboxyvinyl)-D-glucosamine + NADH + H+ (R03191, EC 1.3.1.98). Catalysed by UDP-N-acetylmuramate dehydrogenase: SD1155_06465. Alternatively: UDP-N-acetylmuramate + NADP+ <=> UDP-N-acetyl-3-(1-carboxyvinyl)-D-glucosamine + NADPH + H+ (R03192, EC 1.3.1.98). Catalysed by UDP-N-acetylmuramate dehydrogenase: SD1155_06465.

Reaction sequence 2:
Step 1: alpha-D-Glucose => alpha-D-Glucose 6-phosphate. ATP + alpha-D-Glucose <=> ADP + alpha-D-Glucose 6-phosphate (R01786, EC 2.7.1.2). Catalysed by glucokinase: SD1155_09820.
Step 2: alpha-D-Glucose 6-phosphate => D-Glucose 1-phosphate. D-Glucose 1-phosphate <=> alpha-D-Glucose 6-phosphate (R00959, EC 5.4.2.2). Catalysed by phosphoglucomutase: SD1155_02175.
Step 3: D-Glucose 1-phosphate => UDP-glucose. UTP + D-Glucose 1-phosphate <=> Diphosphate + UDP-glucose (R00289, EC 2.7.7.9). Catalysed by UTP--glucose-1-phosphate uridylyltransferase: galU (SD1155_02195), galU (SD1155_03475).

Further reactions:
- D-Fructose 6-phosphate <=> D-Mannose 6-phosphate. D-Mannose 6-phosphate <=> D-Fructose 6-phosphate (R00772, EC 5.3.1.8). Catalysed by mannose-6-phosphate isomerase: SD1155_00430, manA (SD1155_03695).
- UDP-N-acetyl-alpha-D-glucosamine <=> UDP-N-acetyl-D-mannosamine (R00420, EC 5.1.3.14). Catalysed by UDP-N-acetylglucosamine 2-epimerase (non-hydrolysing): SD1155_00260.
- UDP-glucose <=> UDP-alpha-D-galactose (R00291, EC 5.1.3.2). Catalysed by UDP-glucose 4-epimerase: SD1155_04975.
- alpha-D-Glucose 6-phosphate <=> D-Fructose 6-phosphate (R13199, EC 5.3.1.9). Catalysed by glucose-6-phosphate isomerase: SD1155_07185.
- D-Fructose => D-Fructose 6-phosphate. ATP + D-Fructose <=> ADP + D-Fructose 6-phosphate (R00760, EC 2.7.1.4). Catalysed by fructokinase: SD1155_11880.

Name of this pathway: Biosynthesis of nucleotide sugars - Sulfitobacter donghicola
KEGG pathway sdo01250
Class: Pathway map

Modules complete in this genome:
- UDP-Glc biosynthesis, Glc => UDP-Glc (M00549)
- UDP-GlcNAc biosynthesis, prokaryotes, Fru-6P => UDP-GlcNAc (M00909)
- UDP-MurNAc biosynthesis, Fru-6P => UDP-MurNAc (M00995)
